One subsystem of AGORA2 Citrobacter nov ERR2221352, a genome-scale metabolic model of Citrobacter nov ERR2221352, version 2.01: 24 reactions and 28 genes.

1. succinate dehyrdogenase, EC 1.3.99.1
   Flavin adenine dinucleotide reduced + Ubiquinone-8 <-> Flavin adenine dinucleotide oxidized + Ubiquinol-8  (cytosol)
   Genes: ((ERR2221352.contigs.RAST.CDS.1861 or ERR2221352.contigs.RAST.CDS.2769) and (ERR2221352.contigs.RAST.CDS.2768 or ERR2221352.contigs.RAST.CDS.1862)) or ERR2221352.contigs.RAST.CDS.1864 or ERR2221352.contigs.RAST.CDS.1863

2. 3-Carboxy-1-hydroxypropyl-ThPP:lipoamide, EC 1.2.4.2
   3-Carboxy-1-hydroxypropyl-ThPP + lipoamide <-> S-Succinyldihydrolipoamide + Thiamine diphosphate  (cytosol)
   Genes: ERR2221352.contigs.RAST.CDS.1860

3. 2-oxoglutarate dehydrogenase, EC 1.2.4.2
   2-Oxoglutarate + proton + Thiamine diphosphate -> 3-Carboxy-1-hydroxypropyl-ThPP + Carbon dioxide  (cytosol)
   Genes: ERR2221352.contigs.RAST.CDS.1860

4. aconitase (half-reaction A, Citrate hydro-lyase), EC 4.2.1.3
   Citrate <-> cis-Aconitate + Water  (cytosol)
   Genes: ERR2221352.contigs.RAST.CDS.2399 or (ERR2221352.contigs.RAST.CDS.3264 and ERR2221352.contigs.RAST.CDS.3264)

5. aconitase (half-reaction B, Isocitrate hydro-lyase), EC 4.2.1.3
   cis-Aconitate + Water <-> Isocitrate  (cytosol)
   Genes: ERR2221352.contigs.RAST.CDS.2399 or (ERR2221352.contigs.RAST.CDS.3264 and ERR2221352.contigs.RAST.CDS.3264)

6. Isocitrate Dehydrogenase (NADP), EC 1.1.1.42
   Isocitrate + Nicotinamide adenine dinucleotide phosphate -> 2-Oxoglutarate + Carbon dioxide + Nicotinamide adenine dinucleotide phosphate - reduced  (cytosol)

7. Isocitrate lyase, EC 4.1.3.1
   Isocitrate -> glyoxylate + Succinate  (cytosol)
   Genes: ERR2221352.contigs.RAST.CDS.480

8. succinate dehydrogenase, EC 1.3.5.2
   Flavin adenine dinucleotide oxidized + Succinate <-> Flavin adenine dinucleotide reduced + Fumarate  (cytosol)
   Genes: ERR2221352.contigs.RAST.CDS.1864 or ERR2221352.contigs.RAST.CDS.1863 or ((ERR2221352.contigs.RAST.CDS.1861 or ERR2221352.contigs.RAST.CDS.2769) and (ERR2221352.contigs.RAST.CDS.2768 or ERR2221352.contigs.RAST.CDS.1862) and unknown gene) or ERR2221352.contigs.RAST.CDS.2771 or ERR2221352.contigs.RAST.CDS.2770

9. fumarate reductase, EC 1.3.99.1
   Fumarate + Menaquinol 8 -> Menaquinone 8 + Succinate  (cytosol)
   Genes: (ERR2221352.contigs.RAST.CDS.1862 or ERR2221352.contigs.RAST.CDS.2768) or (ERR2221352.contigs.RAST.CDS.1864 and ERR2221352.contigs.RAST.CDS.2770 and ERR2221352.contigs.RAST.CDS.2771 and ERR2221352.contigs.RAST.CDS.1863 and unknown genes or ((ERR2221352.contigs.RAST.CDS.2769 or ERR2221352.contigs.RAST.CDS.1861) and (ERR2221352.contigs.RAST.CDS.1862 or ERR2221352.contigs.RAST.CDS.2768))

10. Malate dehydrogenase (menaquinone 8 as acceptor), EC 1.1.5.4
   L-malate + Menaquinone 8 -> Menaquinol 8 + Oxaloacetate  (cytosol)
   Genes: ERR2221352.contigs.RAST.CDS.4299

11. citrate synthase, EC 2.3.3.1, 2.3.3.16, 2.3.3.3
   Acetyl-CoA + Water + Oxaloacetate -> Citrate + Coenzyme A + proton  (cytosol)

12. Citrate Lyase, EC 4.1.3.6
   Citrate -> Acetate + Oxaloacetate  (cytosol)
   Genes: ERR2221352.contigs.RAST.CDS.1952 or ERR2221352.contigs.RAST.CDS.1953 or ERR2221352.contigs.RAST.CDS.1951

13. Malate Dehydrogenase, EC 1.1.1.299, 1.1.1.37
   L-malate + Nicotinamide adenine dinucleotide <-> proton + Nicotinamide adenine dinucleotide - reduced + Oxaloacetate  (cytosol)
   Genes: ERR2221352.contigs.RAST.CDS.1776 or ERR2221352.contigs.RAST.CDS.1088

14. Oxaloacetate synthase, reversible, EC 2.3.3.1, 2.3.3.3, 4.1.3.7
   Citrate + Coenzyme A + proton <-> Acetyl-CoA + Water + Oxaloacetate  (cytosol)
   Genes: ERR2221352.contigs.RAST.CDS.1865

15. phosphoenolpyruvate carboxykinase, EC 4.1.1.49
   ATP + Oxaloacetate -> ADP + Carbon dioxide + Phosphoenolpyruvate  (cytosol)
   Genes: ERR2221352.contigs.RAST.CDS.244

16. succinate dehydrogenase (irreversible), EC 1.3.5.2
   Ubiquinone-8 + Succinate -> Fumarate + Ubiquinol-8  (cytosol)
   Genes: (ERR2221352.contigs.RAST.CDS.2768 or ERR2221352.contigs.RAST.CDS.1862) or (ERR2221352.contigs.RAST.CDS.2771 and ERR2221352.contigs.RAST.CDS.1863 and unknown genes and ERR2221352.contigs.RAST.CDS.1864 and ERR2221352.contigs.RAST.CDS.2770) or ((ERR2221352.contigs.RAST.CDS.2769 or ERR2221352.contigs.RAST.CDS.1861) and (ERR2221352.contigs.RAST.CDS.1862 or ERR2221352.contigs.RAST.CDS.2768))

17. fumarate reductase, EC 1.3.99.1
   2-Demethylmenaquinol 8 + Fumarate -> 2-Demethylmenaquinone 8 + Succinate  (cytosol)
   Genes: (ERR2221352.contigs.RAST.CDS.1862 or ERR2221352.contigs.RAST.CDS.2768) or (ERR2221352.contigs.RAST.CDS.1863 and ERR2221352.contigs.RAST.CDS.2771 and unknown genes and ERR2221352.contigs.RAST.CDS.1864 and ERR2221352.contigs.RAST.CDS.2770) or ((ERR2221352.contigs.RAST.CDS.1862 or ERR2221352.contigs.RAST.CDS.2768) and (ERR2221352.contigs.RAST.CDS.1861 or ERR2221352.contigs.RAST.CDS.2769))

18. succinyl-CoA synthetase (ADP-forming), EC 6.2.1.5
   ATP + Coenzyme A + Succinate <-> ADP + hydrogenphosphate + Succinyl-CoA  (cytosol)
   Genes: ERR2221352.contigs.RAST.CDS.1857 and ERR2221352.contigs.RAST.CDS.1858

19. succinyl-CoA:enzyme N6-(dihydrolipoyl)lysine S-succinyltransferase, irreversible
   dihydrolipoamide + Succinyl-CoA -> S-Succinyldihydrolipoamide + Coenzyme A  (cytosol)
   Genes: ERR2221352.contigs.RAST.CDS.1859

20. fumarate reductase, EC 1.3.99.1
   Fumarate + Ubiquinol-8 -> Ubiquinone-8 + Succinate  (cytosol)

21. Fumarase, EC 4.2.1.2
   Fumarate + Water <-> L-malate  (cytosol)
   Genes: ERR2221352.contigs.RAST.CDS.3193 or ERR2221352.contigs.RAST.CDS.1852 or ERR2221352.contigs.RAST.CDS.614 or ERR2221352.contigs.RAST.CDS.3194

22. (S)-Malate:FAD oxidoreductase, irreversible
   Flavin adenine dinucleotide oxidized + L-malate -> Flavin adenine dinucleotide reduced + Oxaloacetate  (cytosol)
   Genes: ERR2221352.contigs.RAST.CDS.4299

23. Malate dehydrogenase (ubiquinone 8 as acceptor), EC 1.1.5.4
   L-malate + Ubiquinone-8 -> Oxaloacetate + Ubiquinol-8  (cytosol)
   Genes: ERR2221352.contigs.RAST.CDS.4299

24. malic enzyme (NAD), EC 1.1.1.38
   L-malate + Nicotinamide adenine dinucleotide -> Carbon dioxide + Nicotinamide adenine dinucleotide - reduced + Pyruvate  (cytosol)
   Genes: ERR2221352.contigs.RAST.CDS.3445

Genes: ERR2221352.contigs.RAST.CDS.1860, ERR2221352.contigs.RAST.CDS.2399, ERR2221352.contigs.RAST.CDS.3264, ERR2221352.contigs.RAST.CDS.1952, ERR2221352.contigs.RAST.CDS.1953, ERR2221352.contigs.RAST.CDS.1951, ERR2221352.contigs.RAST.CDS.1862, ERR2221352.contigs.RAST.CDS.2768, ERR2221352.contigs.RAST.CDS.1864, ERR2221352.contigs.RAST.CDS.2770, ERR2221352.contigs.RAST.CDS.2771, ERR2221352.contigs.RAST.CDS.1863, ERR2221352.contigs.RAST.CDS.2769, ERR2221352.contigs.RAST.CDS.1861, ERR2221352.contigs.RAST.CDS.3193, ERR2221352.contigs.RAST.CDS.1852, ERR2221352.contigs.RAST.CDS.614, ERR2221352.contigs.RAST.CDS.3194, ERR2221352.contigs.RAST.CDS.480, ERR2221352.contigs.RAST.CDS.4299, ERR2221352.contigs.RAST.CDS.1776, ERR2221352.contigs.RAST.CDS.1088, ERR2221352.contigs.RAST.CDS.3445, ERR2221352.contigs.RAST.CDS.1865, ERR2221352.contigs.RAST.CDS.244, ERR2221352.contigs.RAST.CDS.1857, ERR2221352.contigs.RAST.CDS.1858, ERR2221352.contigs.RAST.CDS.1859

Subsystem: Citric acid cycle